One subsystem of agita_genomic (mishakula-group/Dechloromonas_agitata_GSM), a genome-scale metabolic model of an organism or community that the file does not name: 38 reactions and 15 genes.

reaction | equation | compartment | EC | gene rule | PMID
5,10-Methylenetetrahydrofolate:dUMP C-methyltransferase | 5-10-Methylenetetrahydrofolate + dUMP-c0 → Dihydrofolate-c0 + dTMP-c0 | cytosol | 2.1.1.45 | NZ_KI912532_1_1518972_1518181 | -
ATP:dTMP phosphotransferase | H+-c0 + ATP-c0 + dTMP-c0 ⇌ ADP-c0 + dTDP-c0 | cytosol | 2.7.4.12, 2.7.4.13, 2.7.4.9 | NZ_KI912532_1_1263520_1264131 or NZ_KI912532_1_2754428_2753820 | -
ATP:2'-deoxy-5-hydroxymethylcytidine-5'-diphosphate phosphotransferase | ATP-c0 + 2'-Deoxy-5-hydroxymethylcytidine-5'-diphosphate ⇌ ADP-c0 + 2'-Deoxy-5-hydroxymethylcytidine-5'-triphosphate | cytosol | 2.7.4.6 | NZ_KI912532_1_2132336_2132755 | -
ATP:5-hydroxymethyldeoxycytidylate phosphotransferase | ADP-c0 + 2'-Deoxy-5-hydroxymethylcytidine-5'-diphosphate ⇌ H+-c0 + ATP-c0 + 5-Hydroxymethyldeoxycytidylate | cytosol | 2.7.4.12, 2.7.4.13, 2.7.4.9 | NZ_KI912532_1_1263520_1264131 or NZ_KI912532_1_2754428_2753820 | -
ATP phosphohydrolase | H2O-c0 + ATP-c0 → Phosphate-c0 + H+-c0 + ADP-c0 | cytosol | 7.1.2.2, 3.6.3.14 | (NZ_KI912532_1_1004629_1003229 and NZ_KI912532_1_1007083_1005554) or NZ_KI912532_1_1418424_1419413 or NZ_KI912532_1_297616_298392 or NZ_KI912532_1_2990090_2991106 or NZ_KI912532_1_694196_692751 | -
ATP:UDP phosphotransferase | ATP-c0 + UDP-c0 ⇌ ADP-c0 + UTP-c0 | cytosol | 2.7.4.6 | NZ_KI912532_1_2132336_2132755 | -
ATP:GDP phosphotransferase | ATP-c0 + GDP-c0 ⇌ ADP-c0 + GTP-c0 | cytosol | 2.7.4.6 | NZ_KI912532_1_2132336_2132755 | -
ATP:nucleoside-diphosphate phosphotransferase | ATP-c0 + NDP ⇌ ADP-c0 + NTP | cytosol | 2.7.4.6 | NZ_KI912532_1_2132336_2132755 | -
ATP:CDP phosphotransferase | ATP-c0 + CDP-c0 ⇌ ADP-c0 + CTP-c0 | cytosol | 2.7.4.6 | NZ_KI912532_1_2132336_2132755 | -
ATP:IDP phosphotransferase | ATP-c0 + IDP-c0 ⇌ ADP-c0 + ITP-c0 | cytosol | 2.7.4.6 | NZ_KI912532_1_2132336_2132755 | -
ATP:dADP phosphotransferase | ATP-c0 + dADP-c0 ⇌ ADP-c0 + dATP-c0 | cytosol | 2.7.4.6 | NZ_KI912532_1_2132336_2132755 | -
ATP:dGDP phosphotransferase | ATP-c0 + dGDP-c0 ⇌ ADP-c0 + dGTP-c0 | cytosol | 2.7.4.6 | NZ_KI912532_1_2132336_2132755 | -
ATP:dGMP phosphotransferase | H+-c0 + ATP-c0 + dGMP-c0 ⇌ ADP-c0 + dGDP-c0 | cytosol | 2.7.4.8 | NZ_KI912532_1_1263526_1264131 or NZ_KI912532_1_2754428_2753820 | -
ATP:dTDP phosphotransferase | ATP-c0 + dTDP-c0 ⇌ ADP-c0 + TTP-c0 | cytosol | 2.7.4.6 | NZ_KI912532_1_2132336_2132755 | -
ATP:dUMP phosphotransferase | H+-c0 + ATP-c0 + dUMP-c0 ⇌ ADP-c0 + dUDP-c0 | cytosol | 2.7.4.12, 2.7.4.13, 2.7.4.9 | NZ_KI912532_1_2754428_2753820 | -
ATP:dCDP phosphotransferase | ATP-c0 + dCDP-c0 ⇌ ADP-c0 + dCTP-c0 | cytosol | 2.7.4.6 | NZ_KI912532_1_2132336_2132755 | -
ATP:dUDP phosphotransferase | ATP-c0 + dUDP-c0 ⇌ ADP-c0 + dUTP-c0 | cytosol | 2.7.4.6 | NZ_KI912532_1_2132336_2132755 | -
ATP:dIDP phosphotransferase | ATP-c0 + dIDP-c0 ⇌ ADP-c0 + dITP-c0 | cytosol | 2.7.4.6 | NZ_KI912532_1_2132336_2132755 | -
2'-Deoxyadenosine 5'-diphosphate:oxidized-thioredoxin 2'-oxidoreductase | ADP-c0 + trdrd-c0 → H2O-c0 + dADP-c0 + trdox-c0 | cytosol | 1.17.4.1 | NZ_KI912532_1_3023472_3026126 and NZ_KI912532_1_3027192_3028181 | -
UTP phosphohydrolase | H2O-c0 + UTP-c0 → Phosphate-c0 + H+-c0 + UDP-c0 | cytosol | 3.6.1.15 | - | -
TMDSf | 5-10-Methylenetetrahydrofolate + dUMP-c0 + FMNH2-c0 ⇌ H+-c0 + FMN-c0 + Tetrahydrofolate + dTMP-c0 | cytosol | 2.1.1.45 | NZ_KI912532_1_1518972_1518181 | -
2'-Deoxyuridine 5'-diphosphate:oxidized-thioredoxin 2'-oxidoreductase | UDP-c0 + trdrd-c0 → H2O-c0 + dUDP-c0 + trdox-c0 | cytosol | 1.17.4.1 | NZ_KI912532_1_3023472_3026126 and NZ_KI912532_1_3027192_3028181 | -
GTP phosphohydrolase | H2O-c0 + GTP-c0 → Phosphate-c0 + H+-c0 + GDP-c0 | cytosol | 3.6.1.15 | - | -
2'-Deoxyguanosine 5'-diphosphate:oxidized-thioredoxin 2'-oxidoreductase | GDP-c0 + trdrd-c0 → H2O-c0 + dGDP-c0 + trdox-c0 | cytosol | 1.17.4.1 | NZ_KI912532_1_3023472_3026126 and NZ_KI912532_1_3027192_3028181 | -
CTP phosphohydrolase | H2O-c0 + CTP-c0 → Phosphate-c0 + H+-c0 + CDP-c0 | cytosol | 3.6.1.15 | - | -
2'-Deoxycytidine diphosphate:oxidized-thioredoxin 2'-oxidoreductase | CDP-c0 + trdrd-c0 → H2O-c0 + dCDP-c0 + trdox-c0 | cytosol | 1.17.4.1 | NZ_KI912532_1_3023472_3026126 and NZ_KI912532_1_3027192_3028181 | -
dCDP nucleotidohydrolase | H2O-c0 + dCDP-c0 → Phosphate-c0 + 2 H+-c0 + dCMP-c0 | cytosol | 3.6.1.9, 3.6.1.12, 3.6.1.65 | NZ_KI912532_1_676148_675546 | -
Thiamin diphosphate phosphohydrolase | H2O-c0 + TPP-c0 → Phosphate-c0 + 2 H+-c0 + Thiamine phosphate-c0 | cytosol | 3.6.1.15 | - | -
ITP phosphohydrolase | H2O-c0 + ITP-c0 → Phosphate-c0 + H+-c0 + IDP-c0 | cytosol | 3.6.1.15 | - | -
NTP phosphohydrolase | H2O-c0 + NTP → Phosphate-c0 + H+-c0 + NDP | cytosol | 3.6.1.15 | - | -
dUTP nucleotidohydrolase | H2O-c0 + dUTP-c0 → Phosphate-c0 + H+-c0 + dUDP-c0 | cytosol | 3.6.1.15 | - | -
2'-Deoxyribonucleoside diphosphate:oxidized-thioredoxin 2'-oxidoreductase | H2O-c0 + trdox-c0 + 2'-Deoxyribonucleoside diphosphate ⇌ trdrd-c0 + Ribonucleoside diphosphate | cytosol | 1.17.4.1 | NZ_KI912532_1_3023472_3026126 and NZ_KI912532_1_3027192_3028181 | -
nucleoside-triphosphatase (dITP) | H2O-c0 + dITP-c0 → Phosphate-c0 + H+-c0 + dIDP-c0 | cytosol | 3.6.1.15 | - | -
nucleoside triphosphate phosphohydrolase | H2O-c0 + dGTP-c0 → Phosphate-c0 + H+-c0 + dGDP-c0 | cytosol | 3.6.1.15 | - | -
nucleoside triphosphate phosphohydrolase | H2O-c0 + dATP-c0 → Phosphate-c0 + H+-c0 + dADP-c0 | cytosol | 3.6.1.15 | - | -
nucleoside triphosphate phosphohydrolase | H2O-c0 + dCTP-c0 → Phosphate-c0 + H+-c0 + dCDP-c0 | cytosol | 3.6.1.15 | - | -
NUCLEOSIDE-TRIPHOSPHATASE-RXN | H2O-c0 + TTP-c0 → Phosphate-c0 + H+-c0 + dTDP-c0 | cytosol | 3.6.1.15 | - | -
ATP:deoxynucleoside-phosphate phosphotransferase | ATP-c0 + Deoxynucleoside phosphate ⇌ ADP-c0 + Deoxynucleoside diphosphate | cytosol | 2.7.4.12, 2.7.4.13, 2.7.4.9 | NZ_KI912532_1_1263520_1264131 or NZ_KI912532_1_2754428_2753820 or NZ_KI912532_1_3307739_3307098 | -

Subsystem: pyrimidine deoxyribonucleotides biosynthesis from CTP